One subsystem of Leptolyngbya_sp.O-77 (paromita98/RECONSTRUCTION-OF-GENOME-SCALE-METABOLIC-MODEL), a genome-scale metabolic model of an organism or community that the file does not name: 54 reactions and 8 genes.

reaction | equation | compartment | EC | gene rule | PMID
(3R)-3-Hydroxybutanoyl-[acyl-carrier-protein] hydro-lyase | (R)-3-Hydroxybutanoyl-[acyl-carrier protein] => H2O + But-2-enoyl-[acyl-carrier protein] | cytosol | 4.2.1.59, 4.2.1.58, 4.2.1.60, 4.2.1.61 | NZ_AP017367_1_259765_259325 | -
3-hydroxyacyl-[acyl-carrier-protein] dehydratase (n-C4:0) | (R)-3-Hydroxyacyl-[acyl-carrier protein] <=> H2O + But-2-enoyl-[acyl-carrier protein] | cytosol | 4.2.1.59, 4.2.1.58, 4.2.1.60, 4.2.1.61 | NZ_AP017367_1_259765_259325 | -
(3R)-3-Hydroxybutanoyl-[acyl-carrier-protein] hydro-lyase | D-3-Hydroxyhexanoyl-[acp] <=> H2O + (2E)-Hexenoyl-[acp] | cytosol | 2.3.1.86 | NZ_AP017367_1_259765_259325 or NZ_AP017367_1_648663_650432 | -
Hexanoyl-[acyl-carrier protein]:oxoacyl- and enoyl-reducing and thioester-hydrolysing) | H+ + NADPH + (2E)-Hexenoyl-[acp] => NADP + Hexanoyl-ACP | cytosol | 1.3.1.10, 1.3.1.104, 1.3.1.39 | NZ_AP017367_1_1185278_1186039 or NZ_AP017367_1_648663_650432 | -
hexanoyl-[acyl-carrier protein]:malonyl-[acyl-carrier-protein] C-acyltransferase (decarboxylating) | H+ + Hexanoyl-ACP + Malonyl-acyl-carrierprotein- => CO2 + 3-oxooctanoyl-acp + ACP | cytosol | 2.3.1.179, 2.3.1.41 | NZ_AP017367_1_3902520_3903743 or NZ_AP017367_1_648663_650432 or NZ_AP017367_1_808403_807441 | -
(3R)-3-Hydroxyoctanoyl-[acyl-carrier-protein]:NADP+ oxidoreductase | NADP + (R)-3-Hydroxyoctanoyl-[acyl-carrier protein] <=> H+ + NADPH + 3-oxooctanoyl-acp | cytosol | 1.1.1.100 | NZ_AP017367_1_3282122_3281394 or NZ_AP017367_1_648663_650432 | -
(3R)-3-Hydroxypalmitoyl-[acyl-carrier-protein] hydro-lyase | R-3-hydroxypalmitoyl-acyl-carrierprotein- <=> H2O + (2E)-Hexadecenoyl-[acp] | cytosol | 2.3.1.86 | NZ_AP017367_1_259765_259325 or NZ_AP017367_1_648663_650432 | -
trans hexadecenoyl-[acp] reductase (NADPH, B-specific) | H+ + NADPH + (2E)-Hexadecenoyl-[acp] <=> NADP + Palmitoyl-ACP | cytosol | 1.3.1.10, 1.3.1.104, 1.3.1.39 | NZ_AP017367_1_1185278_1186039 | -
3-oxoacyl-[acyl-carrier-protein] synthase (n-C18:0) | H+ + Malonyl-acyl-carrierprotein- + Palmitoyl-ACP => CO2 + ACP + 3-Oxooctadecanoyl-[acyl-carrier protein] | cytosol | 2.3.1.179, 2.3.1.41 | NZ_AP017367_1_3902520_3903743 | -
3-oxoacyl-[acyl-carrier-protein] reductase (n-C18:0) | H+ + NADPH + 3-Oxooctadecanoyl-[acyl-carrier protein] <=> NADP + R-3-Hydroxyoctadecanoyl-acyl-carrierprotein- | cytosol | 1.1.1.100 | NZ_AP017367_1_3282122_3281394 | -
3-hydroxyacyl-[acyl-carrier-protein] dehydratase (n-C18:0) | R-3-Hydroxyoctadecanoyl-acyl-carrierprotein- => H2O + trans-octadec-2-enoyl-[acyl-carrier protein] | cytosol | 4.2.1.59, 4.2.1.58, 4.2.1.60, 4.2.1.61 | NZ_AP017367_1_259765_259325 | -
(3R)-3-Hydroxybutanoyl-[acyl-carrier-protein] hydro-lyase | (R)-3-Hydroxyoctanoyl-[acyl-carrier protein] => H2O + (2E)-Octenoyl-[acp] | cytosol | 2.3.1.86 | NZ_AP017367_1_259765_259325 or NZ_AP017367_1_648663_650432 | -
Octanoyl-[acyl-carrier protein]:malonyl-CoA C-acyltransferase(decarboxylating, oxoacyl- and enoyl-reducing and thioester-hydrolysing) | H+ + NADPH + (2E)-Octenoyl-[acp] => NADP + Octanoyl-ACP | cytosol | 1.3.1.10, 1.3.1.104, 1.3.1.39 | NZ_AP017367_1_1185278_1186039 or NZ_AP017367_1_648663_650432 | -
Octanoyl-[acyl-carrier protein]:malonyl-[acyl-carrier-protein] C-acyltransferase (decarboxylating) | H+ + Octanoyl-ACP + Malonyl-acyl-carrierprotein- => CO2 + 3-oxodecanoyl-acp + ACP | cytosol | 2.3.1.179, 2.3.1.41 | NZ_AP017367_1_3902520_3903743 or NZ_AP017367_1_648663_650432 or NZ_AP017367_1_808403_807441 | -
(3R)-3-Hydroxydecanoyl-[acyl-carrier-protein]:NADP+ oxidoreductase | H+ + NADPH + 3-oxodecanoyl-acp => NADP + (R)-3-Hydroxydecanoyl-[acyl-carrier protein] | cytosol | 1.1.1.100 | NZ_AP017367_1_3282122_3281394 or NZ_AP017367_1_648663_650432 | -
(3R)-3-Hydroxybutanoyl-[acyl-carrier-protein] hydro-lyase | (R)-3-Hydroxydecanoyl-[acyl-carrier protein] <=> H2O + (2E)-Decenoyl-[acp] | cytosol | 2.3.1.86 | NZ_AP017367_1_259765_259325 or NZ_AP017367_1_648663_650432 | -
fatty-acyl-ACP hydrolase | H2O + Octanoyl-ACP => H+ + ACP + octanoate | cytosol | 3.1.2.14 | - | -
(3R)-3-Hydroxypalmitoyl-[acyl-carrier-protein] hydro-lyase | HMA <=> H2O + (2E)-Tetradecenoyl-[acp] | cytosol | 2.3.1.86 | NZ_AP017367_1_259765_259325 or NZ_AP017367_1_648663_650432 | -
(3R)-3-Hydroxypalmitoyl-[acyl-carrier-protein]:NADP+ oxidoreductase | NADP + R-3-hydroxypalmitoyl-acyl-carrierprotein- <=> H+ + NADPH + 3-oxohexadecanoyl-acp | cytosol | 1.1.1.100 | NZ_AP017367_1_3282122_3281394 or NZ_AP017367_1_648663_650432 | -
(3R)-3-Hydroxyhexanoyl-[acyl-carrier-protein]:NADP+ oxidoreductase | NADP + D-3-Hydroxyhexanoyl-[acp] <=> H+ + NADPH + 3-Oxohexanoyl-[acp] | cytosol | 1.1.1.100 | NZ_AP017367_1_3282122_3281394 or NZ_AP017367_1_648663_650432 | -
(3R)-3-Hydroxybutanoyl-[acyl-carrier protein]:NADP+ oxidoreductase | NADP + (R)-3-Hydroxybutanoyl-[acyl-carrier protein] <=> H+ + NADPH + Acetoacetyl-ACP | cytosol | 1.1.1.100 | NZ_AP017367_1_3282122_3281394 or NZ_AP017367_1_648663_650432 | -
(3R)-3-Hydroxydodecanoyl-[acyl-carrier-protein]:NADP+ oxidoreductase | NADP + D-3-Hydroxydodecanoyl-[acp] <=> H+ + NADPH + 3-oxododecanoyl-acp | cytosol | 1.1.1.100 | NZ_AP017367_1_3282122_3281394 or NZ_AP017367_1_648663_650432 | -
(3R)-3-Hydroxytetradecanoyl-[acyl-carrier-protein]:NADP+ oxidoreductase | NADP + HMA <=> H+ + NADPH + 3-oxotetradecanoyl-acp | cytosol | 1.1.1.100 | NZ_AP017367_1_3282122_3281394 or NZ_AP017367_1_648663_650432 | -
Tetradecanoyl-[acyl-carrier protein]:malonyl-[acyl-carrier-protein] C-acyltransferase (decarboxylating) | H+ + Myristoyl-ACP + Malonyl-acyl-carrierprotein- => CO2 + 3-oxohexadecanoyl-acp + ACP | cytosol | 2.3.1.179, 2.3.1.41 | NZ_AP017367_1_3902520_3903743 or NZ_AP017367_1_648663_650432 or NZ_AP017367_1_808403_807441 | -
butyryl-[acyl-carrier protein]:malonyl-[acyl-carrier-protein] C-acyltransferase (decarboxylating) | H+ + Butyryl-ACP + Malonyl-acyl-carrierprotein- => CO2 + 3-Oxohexanoyl-[acp] + ACP | cytosol | 2.3.1.179, 2.3.1.41 | NZ_AP017367_1_3902520_3903743 or NZ_AP017367_1_648663_650432 or NZ_AP017367_1_808403_807441 | -
Decanoyl-[acyl-carrier protein]:malonyl-[acyl-carrier-protein] C-acyltransferase (decarboxylating) | H+ + Decanoyl-ACP + Malonyl-acyl-carrierprotein- => CO2 + 3-oxododecanoyl-acp + ACP | cytosol | 2.3.1.179, 2.3.1.41 | NZ_AP017367_1_3902520_3903743 or NZ_AP017367_1_648663_650432 or NZ_AP017367_1_808403_807441 | -
Dodecanoyl-[acyl-carrier protein]: malonyl-CoA C-acyltransferase(decarboxylating, oxoacyl- and enoyl-reducing and thioester-hydrolysing) | H+ + NADPH + (2E)-Dodecenoyl-[acp] => NADP + Dodecanoyl-ACP | cytosol | 1.3.1.10, 1.3.1.104, 1.3.1.39 | NZ_AP017367_1_1185278_1186039 or NZ_AP017367_1_648663_650432 | -
dodecanoyl-[acyl-carrier-protein]:malonyl-[acyl-carrier-protein] C-acyltransferase (decarboxylating) | H+ + Dodecanoyl-ACP + Malonyl-acyl-carrierprotein- => CO2 + 3-oxotetradecanoyl-acp + ACP | cytosol | 2.3.1.179, 2.3.1.41 | NZ_AP017367_1_3902520_3903743 or NZ_AP017367_1_648663_650432 or NZ_AP017367_1_808403_807441 | -
Dodecanoyl-[acyl-carrier-protein] hydrolase | H2O + Dodecanoyl-ACP => H+ + ACP + ddca | cytosol | 3.1.2.21 | NZ_AP017367_1_1132494_1134830 or NZ_AP017367_1_3479093_3476793 | -
Acyl-[acyl-carrier protein]:NADP+ oxidoreductase (A-specific) | H+ + NADPH + trans-2,3-Dehydroacyl-[acyl-carrier protein] => NADP + Acyl-[acyl-carrier protein] | cytosol | 1.3.1.10, 1.3.1.104, 1.3.1.39 | NZ_AP017367_1_1185278_1186039 | -
(3R)-3-Hydroxypalmitoyl-[acyl-carrier protein] hydro-lyase | R-3-hydroxypalmitoyl-acyl-carrierprotein- <=> H2O + 2-Hexadecenoyl-[acyl-carrier protein] | cytosol | 4.2.1.59, 4.2.1.58, 4.2.1.60, 4.2.1.61 | NZ_AP017367_1_259765_259325 | -
3-oxoacyl-[acyl-carrier-protein] synthase (n-C12:1) | H+ + Malonyl-acyl-carrierprotein- + cis-dec-3-enoyl-[acyl-carrier protein] => CO2 + ACP + 3-oxo-cis-dodec-5-enoyl-[acyl-carrier protein] | cytosol | 2.3.1.179, 2.3.1.41 | NZ_AP017367_1_3902520_3903743 | -
3-oxoacyl-[acyl-carrier-protein] reductase (n-C12:1) | H+ + NADPH + 3-oxo-cis-dodec-5-enoyl-[acyl-carrier protein] <=> NADP + (R)-3-hydroxy-cis-dodec-5-enoyl-[acyl-carrier protein] | cytosol | 1.1.1.100 | NZ_AP017367_1_3282122_3281394 | -
3-hydroxyacyl-[acyl-carrier-protein] dehydratase (n-C12:1) | (R)-3-hydroxy-cis-dodec-5-enoyl-[acyl-carrier protein] => H2O + trans-3-cis-5-dodecenoyl-[acyl-carrier protein] | cytosol | 4.2.1.59, 4.2.1.58, 4.2.1.60, 4.2.1.61 | NZ_AP017367_1_259765_259325 | -
3-oxoacyl-[acyl-carrier-protein] synthase (n-C14:1) | H+ + Malonyl-acyl-carrierprotein- + cis-dodec-5-enoyl-[acyl-carrier protein] => CO2 + ACP + 3-oxo-cis-myristol-7-eoyl-[acyl-carrier protein] | cytosol | 2.3.1.179, 2.3.1.41 | NZ_AP017367_1_3902520_3903743 | -
3-oxoacyl-[acyl-carrier-protein] reductase (n-C14:1) | H+ + NADPH + 3-oxo-cis-myristol-7-eoyl-[acyl-carrier protein] <=> NADP + (R)-3-hydroxy-cis-myristol-7-eoyl-[acyl-carrier protein] | cytosol | 1.1.1.100 | NZ_AP017367_1_3282122_3281394 | -
3-hydroxyacyl-[acyl-carrier-protein] dehydratase (n-C14:1) | (R)-3-hydroxy-cis-myristol-7-eoyl-[acyl-carrier protein] => H2O + trans-3-cis-7-myristoleoyl-[acyl-carrier protein] | cytosol | 4.2.1.59, 4.2.1.58, 4.2.1.60, 4.2.1.61 | NZ_AP017367_1_259765_259325 | -
3-oxoacyl-[acyl-carrier-protein] synthase (n-C16:1) | H+ + Malonyl-acyl-carrierprotein- + Tetradecenoyl-ACP => CO2 + ACP + 3-oxo-cis-palm-9-eoyl-[acyl-carrier protein] | cytosol | 2.3.1.179, 2.3.1.41 | NZ_AP017367_1_3902520_3903743 | -
3-oxoacyl-[acyl-carrier-protein] reductase (n-C16:1) | H+ + NADPH + 3-oxo-cis-palm-9-eoyl-[acyl-carrier protein] <=> NADP + (R)-3-hydroxy-cis-palm-9-eoyl-[acyl-carrier protein] | cytosol | 1.1.1.100 | NZ_AP017367_1_3282122_3281394 | -
3-hydroxyacyl-[acyl-carrier-protein] dehydratase (n-C16:1) | (R)-3-hydroxy-cis-palm-9-eoyl-[acyl-carrier protein] => H2O + trans-3-cis-9-palmitoleoyl-[acyl-carrier protein] | cytosol | 4.2.1.59, 4.2.1.58, 4.2.1.60, 4.2.1.61 | NZ_AP017367_1_259765_259325 | -
3-oxoacyl-[acyl-carrier-protein] synthase (n-C18:1) | H+ + Malonyl-acyl-carrierprotein- + Hexadecenoyl-ACP => CO2 + ACP + 3-oxo-cis-vacc-11-enoyl-[acyl-carrier protein] | cytosol | 2.3.1.179, 2.3.1.41 | NZ_AP017367_1_3902520_3903743 | -
3-oxoacyl-[acyl-carrier-protein] reductase (n-C18:1) | H+ + NADPH + 3-oxo-cis-vacc-11-enoyl-[acyl-carrier protein] <=> NADP + (R)-3-hydroxy-cis-vacc-11-enoyl-[acyl-carrier protein] | cytosol | 1.1.1.100 | NZ_AP017367_1_3282122_3281394 | -
3-hydroxyacyl-[acyl-carrier-protein] dehydratase (n-C18:1) | (R)-3-hydroxy-cis-vacc-11-enoyl-[acyl-carrier protein] => H2O + trans-3-cis-11-vacceoyl-[acyl-carrier protein] | cytosol | 4.2.1.59, 4.2.1.58, 4.2.1.60, 4.2.1.61 | NZ_AP017367_1_259765_259325 | -
fatty-acyl-ACP hydrolase | H2O + Decanoyl-ACP => H+ + ACP + Decanoate | cytosol | 3.1.2.14 | - | -
fatty-acyl-ACP hydrolase | H2O + Myristoyl-ACP => H+ + ACP + Myristic acid | cytosol | 3.1.2.14 | - | -
fatty-acyl-ACP hydrolase | H2O + Octadecanoyl-ACP => H+ + ACP + ocdca | cytosol | 3.1.2.14 | - | -
b-ketoacyl synthetase (Iso-C14:0) | 12 H+ + 8 NADPH + 4 Malonyl-acyl-carrierprotein- + Iso-C6:0 ACP => 4 H2O + 4 CO2 + 8 NADP + 4 ACP + Iso-C14:0 ACP | cytosol | 2.3.1.179, 2.3.1.41 | NZ_AP017367_1_3902520_3903743 | -
b-ketoacyl synthetase (Iso-C15:0) | 12 H+ + 8 NADPH + 4 Malonyl-acyl-carrierprotein- + Iso-C7:0 ACP => 4 H2O + 4 CO2 + 8 NADP + 4 ACP + iso-C15:0 ACP | cytosol | 2.3.1.179, 2.3.1.41 | NZ_AP017367_1_3902520_3903743 | -
b-ketoacyl synthetase (C15:0) | 15 H+ + 10 NADPH + 5 Malonyl-acyl-carrierprotein- + Fatty Acid (n-C5:0 ACP) => 5 H2O + 5 CO2 + 10 NADP + 5 ACP + pentadecanoyl-ACP (n-C15:0ACP) | cytosol | 2.3.1.179, 2.3.1.41 | NZ_AP017367_1_3902520_3903743 | -
b-ketoacyl synthetase (Iso-C16:0) | 15 H+ + 10 NADPH + 5 Malonyl-acyl-carrierprotein- + Iso-C6:0 ACP => 5 H2O + 5 CO2 + 10 NADP + 5 ACP + Iso-C16:0 ACP | cytosol | 2.3.1.179, 2.3.1.41 | NZ_AP017367_1_3902520_3903743 | -
b-ketoacyl synthetase (C17:0) | 18 H+ + 12 NADPH + 6 Malonyl-acyl-carrierprotein- + Fatty Acid (n-C5:0 ACP) => 6 H2O + 6 CO2 + 12 NADP + 6 ACP + heptadecanoyl-ACP (n-C17:0ACP) | cytosol | 2.3.1.179, 2.3.1.41 | NZ_AP017367_1_3902520_3903743 | -
MALONYL-ACPDECARBOX-RXN | H+ + Malonyl-acyl-carrierprotein- => CO2 + Acetyl-ACP | cytosol | 2.3.1.179, 2.3.1.41 | NZ_AP017367_1_3902520_3903743 | -
Acyl-[acyl-carrier-protein]:malonyl-[acyl-carrier-protein] C-acyltransferase (decarboxylating) | H+ + Malonyl-acyl-carrierprotein- + Acetyl-ACP => CO2 + Acetoacetyl-ACP + ACP | cytosol | 2.3.1.179, 2.3.1.41 | NZ_AP017367_1_3902520_3903743 or NZ_AP017367_1_648663_650432 or NZ_AP017367_1_808403_807441 | -
RXN-9548 | H2O + Stearoyl-[acyl-carrier protein] => H+ + ACP + ocdca | cytosol | 3.1.2.14 | - | -

Subsystem: tetradecanoate biosynthesis (mitochondria)